AGORA2 Bacillus halodurans C 125: Cell wall biosynthesis
Organism: Bacillus halodurans C 125
49 reactions and 27 genes.

1. R07384
   CMP + 2 H+ + Plasmenylethanolamine <-> 1-Alkenyl-2-acylglycerol + CDP-ethanolamine(1-)  (cytosol)
   Genes: g.598.peg.1067 or g.598.peg.1737

2. CDP-glycerol polyglycerophosphate glycerophosphotransferase
   N-Acetyl-beta-D-mannosaminyl-1,4-N-acetyl-D- glucosaminyldiphosphoundecaprenol + 45 CDPglycerol <-> 45 CMP + 45 H+ + Prenol-45n teichoic acid  (cytosol)

3. D-alanine-polyphosphoribitol ligase
   45 D-alanine + 45 ATP + Prenol-45n teichoic acid -> 45 AMP + 45 H2O + 45 Diphosphate + Prenol-45n teichoic acid-alanine substituted  (cytosol)

4. Teichoic acid D-alanine substituted export
   Peptidoglycan polymer (n-1 subunits) + Prenol-45n teichoic acid-alanine substituted <-> glycerol teichoic acid (n=45), linked, D-ala substituted + Undecaprenyl phosphate  (cytosol)
   Genes: g.598.peg.3090 and g.598.peg.3224

5. UDP-N-acetylglucosamine:undecaprenylphosphate N-acetylglucosamine -1-phosphate transferase, EC 2.7.8.33
   UDP-N-acetyl-alpha-D-glucosamine(2-) + Undecaprenyl phosphate -> UMP + Undecaprenyl diphospho N-acetyl-glucosamine  (cytosol)

6. Minor teichoic acid synthesis (n=30)
   H2O + 30 UDP-N-acetyl-D-galactosamine(2-) + 30 UDPglucose <-> minor teichoic acid (acetylgalactosamine glucose phosphate, n=30) + 30 UDP + 30 UMP  (cytosol)

7. teichuronic acid n=45 unlinked GalNAc-GlcA repeated
   45 UDP-N-acetyl-D-galactosamine(2-) + 45 UDP-D-glucuronate <-> 45 H+ + teichuronic acid (GlcA + GalNac, 45 repeating unit) + 45 UDP + 45 UMP  (cytosol)
   Genes: unknown genes and g.598.peg.3552 and unknown gene

8. phospho-N-acetylmuramoyl-pentapeptide-transferase (gamma-glutamate), EC 2.7.8.13
   UDP-N-acetylmuramoyl-L-alanyl-gamma-D-glutamyl-L-lysyl-D-alanyl-D-alanine + Undecaprenyl phosphate -> Undecaprenyl-diphospho-N-acetylmuramoyl-L-alanyl-gamma-D-glutamyl-L-lysyl-D-alanyl-D-alanine + UMP  (cytosol)
   Genes: g.598.peg.1737 or g.598.peg.1067

9. UDP-N-acetylglucosamine-N-acetylmuramyl-(pentapeptide)pyrophosphoryl-undecaprenol N-acetylglucosamine transferase, EC 2.4.1.227
   Undecaprenyl-diphospho-N-acetylmuramoyl-L-alanyl-gamma-D-glutamyl-L-lysyl-D-alanyl-D-alanine + UDP-N-acetyl-alpha-D-glucosamine(2-) -> H+ + Undecaprenyl-diphospho-N-acetylmuramoyl-(N-acetylglucosamine)-L-alanyl-gamma-D-glutamyl-L-lysyl-D-alanyl-D-alanine + UDP  (cytosol)
   Genes: g.598.peg.1950

10. glutamine synthetase (uaaGgla), EC 6.3.1.2
   ATP + Ammonium + Undecaprenyl-diphospho-N-acetylmuramoyl-(N-acetylglucosamine)-L-alanyl-gamma-D-glutamyl-L-lysyl-D-alanyl-D-alanine -> ADP + H+ + phosphate + Undecaprenyl-diphospho-N-acetylmuramoyl-(N-acetylglucosamine)-L-alanyl-D-isoglutaminyl-L-lysyl-D-alanyl-D-alanine  (cytosol)
   Genes: g.598.peg.3327 or g.598.peg.1333

11. phospho-N-acetylmuramoyl-pentapeptide-transferase (meso-2,6-diaminopimelate), EC 2.7.8.13
   Undecaprenyl phosphate + UDP-N-acetylmuramoyl-L-alanyl-D-glutamyl-meso-2,6-diaminopimeloyl-D-alanyl-D-alanine -> Undecaprenyl-diphospho-N-acetylmuramoyl-L-alanyl-D-glutamyl-meso-2,6-diaminopimeloyl-D-alanyl-D-alanine + UMP  (cytosol)
   Genes: g.598.peg.1737 or g.598.peg.1067

12. UDP-N-acetylglucosamine-N-acetylmuramyl-(pentapeptide)pyrophosphoryl-undecaprenol N-acetylglucosamine transferase, EC 2.4.1.227
   UDP-N-acetyl-alpha-D-glucosamine(2-) + Undecaprenyl-diphospho-N-acetylmuramoyl-L-alanyl-D-glutamyl-meso-2,6-diaminopimeloyl-D-alanyl-D-alanine -> H+ + Undecaprenyl-diphospho-N-acetylmuramoyl-(N-acetylglucosamine)-L-ala-D-glu-meso-2,6-diaminopimeloyl-D-ala-D-ala + UDP  (cytosol)
   Genes: g.598.peg.1950

13. glutamine synthetase (uaagmda), EC 6.3.1.2
   ATP + Ammonium + Undecaprenyl-diphospho-N-acetylmuramoyl-(N-acetylglucosamine)-L-ala-D-glu-meso-2,6-diaminopimeloyl-D-ala-D-ala -> ADP + H+ + phosphate + Undecaprenyl-diphospho-N-acetylmuramoyl-(N-acetylglucosamine)-L-alanyl-D-glutaminyl-meso-2,6-diaminopimeloyl-D-alanyl-D-alanine  (cytosol)
   Genes: g.598.peg.1333 or g.598.peg.3327

14. Peptidoglycan subunit synthesis
   Peptidoglycan polymer (n-1 subunits) + H+ + Undecaprenyl-diphospho-N-acetylmuramoyl-(N-acetylglucosamine)-L-ala-D-glu-meso-2,6-diaminopimeloyl-D-ala-D-ala -> Peptidoglycan polymer (n subunits) + CO2 + Undecaprenyl diphosphate  (cytosol)
   Genes: g.598.peg.3011 or g.598.peg.342 or g.598.peg.2122 or g.598.peg.353

15. undecaprenyl-diphosphatase, EC 3.6.1.27
   H2O + Undecaprenyl diphosphate -> H+ + phosphate + Undecaprenyl phosphate  (cytosol)
   Genes: g.598.peg.3235 or g.598.peg.408

16. Teichoic acid glucose substituted export
   Peptidoglycan polymer (n-1 subunits) + Prenol-45n teichoic acid-glucose substituted <-> glycerol teichoic acid (n=45), linked, glucose substituted + Undecaprenyl phosphate  (cytosol)
   Genes: g.598.peg.3224 and g.598.peg.3090

17. Teichoic acid unsubstituted export
   Peptidoglycan polymer (n-1 subunits) + Prenol-45n teichoic acid <-> glycerol teichoic acid (n=45), linked, unsubstituted + Undecaprenyl phosphate  (cytosol)
   Genes: g.598.peg.3090 and g.598.peg.3224

18. Polyglycerol-phosphate alpha-glucosyltransferase
   Prenol-45n teichoic acid + 45 UDPglucose <-> 45 H+ + Prenol-45n teichoic acid-glucose substituted + 45 UDP  (cytosol)

19. Ethanolamine ammonia-lyase, EC 4.3.1.7
   Ethanolamine -> Acetaldehyde + Ammonium  (cytosol)
   Genes: g.598.peg.3624

20. glucosamine-1-phosphate N-acetyltransferase, EC 2.3.1.157
   Acetyl-CoA + D-Glucosamine 1-phosphate -> N-Acetyl-D-glucosamine 1-phosphate + CoA + H+  (cytosol)
   Genes: 272558.8.3460_4.peg or 272558.8.70_5_4.peg

21. glutamine synthetase (uaaAgld), EC 6.3.1.2
   ATP + Ammonium + Undecaprenyl-diphospho-N-acetylmuramoyl-(N-acetylglucosamine)-L-alanyl-D-glutamyl-L-lysyl-D-alanyl-D-alanine -> ADP + H+ + phosphate + Undecaprenyl-diphospho-N-acetylmuramoyl-(N-acetylglucosamine)-L-alanyl-D-glutaminyl-L-lysyl-D-alanyl-D-alanine  (cytosol)
   Genes: g.598.peg.1333 or g.598.peg.3327

22. Hexadecanoyl(palmitoyl)-glycerol-3-phosphate O-acyltransferase
   Glycerol 3-phosphate + fa6coa,Iso-C16:0 CoA Isohexadecanoyl-CoA <-> 1-hexadecanoyl-sn-glycerol 3-phosphate + CoA  (cytosol)
   Genes: g.598.peg.778 and g.598.peg.1163

23. isoheptadecanoyl-UDP-glucosyltransferase (monoglucosyl)
   1,2-Diisoheptadecanoyl-sn-glycerol + UDPglucose <-> H+ + Monoglucosyl-1,2 diisoheptadecanoylglycerol + UDP  (cytosol)

24. isoheptadecanoyl-UDP-glucosyltransferase (diglucosyl)
   Monoglucosyl-1,2 diisoheptadecanoylglycerol + UDPglucose <-> Diglucosyl-1,2 diisoheptadecanoylglycerol + H+ + UDP  (cytosol)

25. isoheptadecanoyl-lipoteichoic acid synthesis (n=24), linked, unsubstituted, EC 2.7.8.12
   24 CDPglycerol + Diglucosyl-1,2 diisoheptadecanoylglycerol <-> 24 CMP + 24 H+ + Isoheptadecanoyllipoteichoic acid (n=24), linked, unsubstituted  (cytosol)

26. Isoheptadecanoyl-lipoteichoic acid synthesis n=24 linked glucose substituted
   Isoheptadecanoyllipoteichoic acid (n=24), linked, unsubstituted + 24 UDPglucose <-> 24 H+ + Isoheptadecanoyllipoteichoic acid (n=24), linked, glucose substituted + 24 UDP  (cytosol)

27. Isoheptadecanoyl-lipoteichoic acid synthesis n=24 unlinked D-alanine substituted
   24 D-alanine + 24 ATP + Isoheptadecanoyllipoteichoic acid (n=24), linked, unsubstituted -> 24 AMP + 24 H2O + Isoheptadecanoyllipoteichoic acid (n=24), linked, D-alanine substituted + 24 Diphosphate  (cytosol)

28. isoheptadecanoyl-lipoteichoic acid synthesis (n=24), linked, N-acetylglucosamine substituted, EC 2.7.8.-
   Isoheptadecanoyllipoteichoic acid (n=24), linked, unsubstituted + 24 UDP-N-acetyl-alpha-D-glucosamine(2-) <-> 24 H+ + Isoheptadecanoyllipoteichoic acid (n=24), linked, N-acetyl-D-glucosamine + 24 UDP  (cytosol)

29. phosphoglucosamine mutase, EC 5.4.2.10
   D-Glucosamine 1-phosphate <-> D-Glucosamine 6-phosphate  (cytosol)
   Genes: 272558.8.282_3.peg

30. Stearoyl-glycerol-3-phosphate O-acyltransferase
   Glycerol 3-phosphate + Stearoyl-CoA (n-C18:0CoA) -> 1-octadecanoyl-sn-glycerol 3-phosphate + CoA  (cytosol)
   Genes: g.598.peg.1163 and g.598.peg.778

31. Stearoyl-UDP-glucosyltransferase monoglucosyl
   1,2-Diacyl-sn-glycerol (dioctadecanoyl, n-C18:0) + UDPglucose -> H+ + Monoglucosyl-1,2 distearoylglycerol + UDP  (cytosol)

32. Stearoyl-UDP-glucosyltransferase diglucosyl
   Monoglucosyl-1,2 distearoylglycerol + UDPglucose -> Diglucosyl-1,2 distearoylglycerol + H+ + UDP  (cytosol)

33. stearoyl-lipoteichoic acid synthesis (n=24), linked, unsubstituted, EC 2.7.8.12
   24 CDPglycerol + Diglucosyl-1,2 distearoylglycerol <-> 24 CMP + 24 H+ + Stearoyllipoteichoic acid (n=24), linked, unsubstituted  (cytosol)

34. Stearoyl-lipoteichoic acsd synthesis n=24 linked glucose substituted
   Stearoyllipoteichoic acid (n=24), linked, unsubstituted + 24 UDPglucose <-> 24 H+ + Stearoyllipoteichoic acid (n=24), linked, glucose substituted + 24 UDP  (cytosol)

35. Stearoyl-lipoteichoic acid synthesis n=24 unlinked D-alanine substituted
   24 D-alanine + 24 ATP + Stearoyllipoteichoic acid (n=24), linked, unsubstituted -> 24 AMP + 24 H2O + 24 Diphosphate + Stearoyllipoteichoic acid (n=24), linked, D-alanine substituted  (cytosol)

36. stearoyl-lipoteichoic acid synthesis (n=24), linked, N-acetylglucosamine substituted, EC 2.7.8.-
   Stearoyllipoteichoic acid (n=24), linked, unsubstituted + 24 UDP-N-acetyl-alpha-D-glucosamine(2-) <-> 24 H+ + Stearoyllipoteichoic acid (n=24), linked, N-acetyl-D-glucosamine + 24 UDP  (cytosol)

37. Tetradecanoyl-CoA(myristoyl)-glycerol-3-phosphate O-acyltransferase
   Glycerol 3-phosphate + Tetradecanoyl-CoA (n-C14:0CoA) <-> 1-tetradecanoyl-sn-glycerol 3-phosphate + CoA  (cytosol)
   Genes: g.598.peg.778 and g.598.peg.1163

38. DTDP-4-Dehydrorhamnose 3, 5-Epimerase, EC 5.1.3.13
   dTDP-4-dehydro-6-deoxy-alpha-D-glucose(2-) -> dTDP-4-dehydro-6-deoxy-L-mannose(2-)  (cytosol)
   Genes: g.598.peg.2874

39. anteisoheptadecanoyl-lipoteichoic acid synthesis (n=24), linked, unsubstituted, EC 2.7.8.12
   24 CDPglycerol + Diglucosyl-1,2 dianteisoheptadecanoylglycerol <-> Anteisoheptadecanoyllipoteichoic acid (n=24), linked, unsubstituted + 24 CMP + 24 H+  (cytosol)

40. Anteisoheptadecanoyl-lipoteichoic acid synthesis n=24 linked glucose substituted
   Anteisoheptadecanoyllipoteichoic acid (n=24), linked, unsubstituted + 24 UDPglucose <-> Anteisoheptadecanoyllipoteichoic acid (n=24), linked, glucose substituted + 24 H+ + 24 UDP  (cytosol)

41. Anteisoheptadecanoyl-lipoteichoic acid synthesis n=24 unlinked D-alanine substituted
   Anteisoheptadecanoyllipoteichoic acid (n=24), linked, unsubstituted + 24 D-alanine + 24 ATP -> Anteisoheptadecanoyllipoteichoic acid (n=24), linked, D-alanine substituted + 24 AMP + 24 H2O + 24 Diphosphate  (cytosol)

42. anteisoheptadecanoyl-lipoteichoic acid synthesis (n=24), linked, N-acetylglucosamine substituted, EC 2.7.8.-
   Anteisoheptadecanoyllipoteichoic acid (n=24), linked, unsubstituted + 24 UDP-N-acetyl-alpha-D-glucosamine(2-) <-> Anteisoheptadecanoyllipoteichoic acid (n=24), linked, N-acetyl-D-glucosamine + 24 H+ + 24 UDP  (cytosol)

43. UDP-N-acetylenolpyruvoylglucosamine reductase, EC 1.1.1.158
   H+ + NADPH + UDP-N-acetyl-3-O-(1-carboxyvinyl)-D-glucosamine -> NADP+ + UDP-N-acetylmuramate  (cytosol)
   Genes: g.598.peg.1765

44. UDP-N-acetylmuramoyl-L-alanine synthetase, EC 6.3.2.8
   L-alanine + ATP + UDP-N-acetylmuramate -> ADP + H+ + phosphate + UDP-N-acetylmuramoyl-L-alanine  (cytosol)
   Genes: g.598.peg.2985

45. UDP-N-acetylmuramoyl-L-alanyl-D-glutamate synthetase, EC 6.3.2.9
   ATP + D-Glutamate + UDP-N-acetylmuramoyl-L-alanine -> ADP + H+ + phosphate + UDP-N-acetylmuramoyl-L-alanyl-D-glutamate  (cytosol)
   Genes: g.598.peg.1460

46. UDP-N-acetylmuramoyl-L-alanyl-D-glutamyl-meso-2,6-diaminopimelate synthetase, EC 6.3.2.13
   meso-2,6-Diaminoheptanedioate + ATP + UDP-N-acetylmuramoyl-L-alanyl-D-glutamate -> ADP + H+ + phosphate + UDP-N-acetylmuramoyl-L-alanyl-D-gamma-glutamyl-meso-2,6-diaminopimelate  (cytosol)
   Genes: g.598.peg.1422

47. UDP-N-acetylmuramoyl-L-alanyl-D-glutamyl-meso-2,6-diaminopimeloyl-D-alanyl-D-alanine synthetase, EC 6.3.2.15
   D-Alanyl-D-alanine + ATP + UDP-N-acetylmuramoyl-L-alanyl-D-gamma-glutamyl-meso-2,6-diaminopimelate -> ADP + H+ + phosphate + UDP-N-acetylmuramoyl-L-alanyl-D-glutamyl-meso-2,6-diaminopimeloyl-D-alanyl-D-alanine  (cytosol)

48. Undecaprenyl diphosphate synthase, EC 2.5.1.31
   Farnesyl diphosphate + 8 Isopentenyl diphosphate -> 8 Diphosphate + Undecaprenyl diphosphate  (cytosol)
   Genes: g.598.peg.1020

49. URFGTT, EC 2.1.1.-
   2-Octaprenyl-6-methoxy-1,4-benzoquinone + S-Adenosyl-L-methionine -> 2-Octaprenyl-3-methyl-6-methoxy-1,4-benzoquinone + S-Adenosyl-L-homocysteine + H+  (cytosol)
   Genes: 272558.8.1721_13.peg